PS_utrecht_gapfilled_RCH2-fructose (NJPBioInfoProjects/bf768_final_project_psimiae_database): Cell Envelope Biosynthesis
Organism: an organism or community that the file does not name
3 reactions and 4 genes.
The model file names no subsystems; reactions are grouped by the subsystem or pathway that their identifiers have in BiGG, VMH, KEGG or MetaCyc, so a group may be only a fragment of its pathway.

reaction | equation | compartment | EC | gene rule | PMID
acyl-[acyl-carrier-protein] synthetase  (n-C16:1) | ATP + ACP + hexadecenoate => PPi + AMP + 2 H+ + Hexadecenoyl-ACP | cytosol | 6.2.1.20 | PS417_24515 and PS417_02105 and PS417_02110 and PS417_21435 | -
laurate-[acyl-carrier-protein] ligase | ATP + ddca + ACP => PPi + AMP + H+ + Dodecanoyl-ACP | cytosol | 6.2.1.20 | PS417_24515 and PS417_02105 and PS417_02110 and PS417_21435 | -
acyl-[acyl-carrier-protein] synthetase  (n-C14:1) | ATP + ACP + tetradecenoate => PPi + AMP + 2 H+ + Tetradecenoyl-ACP | cytosol | 6.2.1.20 | PS417_24515 and PS417_02105 and PS417_02110 and PS417_21435 | -

Genes: PS417_24515, PS417_02105, PS417_02110, PS417_21435